One subsystem of KBase model GCF_000968195.1, a genome-scale metabolic model of Xenorhabdus doucetiae: 13 reactions and 11 genes.
The model file names no subsystems; reactions are grouped by the subsystem or pathway that their identifiers have in BiGG, VMH, KEGG or MetaCyc, so a group may be only a fragment of its pathway.

- L-Glutamine + Chorismate ⇌ L-Glutamate + ADC in the cytosol. chorismate:L-glutamine aminotransferase (EC 2.6.1.85), encoded by (XDD1_RS15410 and XDD1_RS16980) or XDD1_RS10220 or (XDD1_RS15410 and XDD1_RS08000).
- ATP + L-Glutamate + Dihydropteroate → ADP + Phosphate + H+ + Dihydrofolate in the cytosol. 7,8-dihydropteroate:L-glutamate ligase (ADP-forming) (EC 6.3.2.12, 6.3.2.17), encoded by XDD1_RS12255.
- ATP + L-Glutamate + Tetrahydrofolate → ADP + Phosphate + H+ + THF-L-glutamate in the cytosol. Tetrahydrofolate:L-glutamate gamma-ligase (ADP-forming) (EC 6.3.2.17), encoded by XDD1_RS12255.
- ADC → Pyruvate + H+ + ABEE in the cytosol. 4-amino-4-deoxychorismate pyruvate-lyase (EC 4.1.3.38), encoded by XDD1_RS11520.
- ABEE + 2-Amino-4-hydroxy-6-hydroxymethyl-7-8-dihydropteridinediphosphate → PPi + H+ + Dihydropteroate in the cytosol. 2-amino-4-hydroxy-6-hydroxymethyl-7,8-dihydropteridine-diphosphate:4-aminobenzoate 2-amino-4-hydroxydihydropteridine-6-methenyltransferase (EC 2.5.1.15), encoded by XDD1_RS02235.
- ABEE + 6-hydroxymethyl dihydropterin ⇌ H2O + Dihydropteroate in the cytosol. 2-amino-4-hydroxy-6-hydroxymethyl-7,8-dihydropteridine:4-aminobenzoate 2-amino-4-hydroxydihydropteridine-6-methenyltransferase (EC 2.5.1.15), encoded by XDD1_RS02235.
- H2O + GTP → Formamidopyrimidine nucleoside triphosphate in the cytosol. GTP 8,9-hydrolase (EC 3.5.4.16), encoded by XDD1_RS06685.
- H2O + Formamidopyrimidine nucleoside triphosphate ⇌ Formate + H+ + 2,5-Diaminopyrimidine nucleoside triphosphate in the cytosol. formamidopyrimidine nucleoside triphosphate amidohydrolase (EC 3.5.4.16), encoded by XDD1_RS06685.
- 2,5-Diaminopyrimidine nucleoside triphosphate ⇌ 2,5-Diamino-6-(5'-triphosphoryl-3',4'-trihydroxy-2'-oxopentyl)- amino-4-oxopyrimidine in the cytosol. 2,5-Diaminopyrimidine nucleoside triphosphate mutase (EC 3.5.4.16), encoded by XDD1_RS06685.
- 2,5-Diamino-6-(5'-triphosphoryl-3',4'-trihydroxy-2'-oxopentyl)- amino-4-oxopyrimidine → H2O + 7,8-Dihydroneopterin 3'-triphosphate in the cytosol. 2-Amino-4-hydroxy-6-(erythro-1,2,3-trihydroxypropyl) dihydropteridine triphosphate hydrolase (EC 3.5.4.16), encoded by XDD1_RS06685.
- 3 H2O + 7,8-Dihydroneopterin 3'-triphosphate → 3 Phosphate + 3 H+ + Dihydroneopterin in the cytosol. 2-Amino-4-hydroxy-6-(erythro-1,2,3-trihydroxypropyl) dihydropteridine triphosphate phosphohydrolase (alkaline optimum) (EC 3.1.3.1), encoded by XDD1_RS03065.
- Dihydroneopterin ⇌ Glycolaldehyde + 6-hydroxymethyl dihydropterin in the cytosol. 2-amino-4-hydroxy-6-(D-erythro-1,2,3-trihydroxypropyl)-7,8-dihydropteridine glycolaldehyde-lyase (EC 4.1.2.25), encoded by XDD1_RS15750.
- ATP + 6-hydroxymethyl dihydropterin ⇌ AMP + H+ + 2-Amino-4-hydroxy-6-hydroxymethyl-7-8-dihydropteridinediphosphate in the cytosol. ATP:2-amino-4-hydroxy-6-hydroxymethyl-7,8-dihydropteridine 6'-pyrophosphotransferase (EC 2.7.6.3), encoded by XDD1_RS14330.

Genes: XDD1_RS02235, XDD1_RS15750, XDD1_RS06685, XDD1_RS14330, XDD1_RS03065, XDD1_RS11520, XDD1_RS15410, XDD1_RS16980, XDD1_RS10220, XDD1_RS08000, XDD1_RS12255

Subsystem: Folate biosynthesis